Organism: Saccharomyces cerevisiae
Category: Metabolite Pathway / Metabolic

## Description
The biosynthesis of cardiolipin (CL) begins in the endoplasmic reticulum. Glycerone phosphate interacts with an NADPH resulting in the release of NADP and glycerol 3-phosphate. Glycerol 3-phosphate reacts with glycerol-3-phosphate O-acyltransferase resulting in the release of 1-acyl-sn-glycerol 3-phosphate (lysophosphatidic acid or LysoPA). The resulting compound reacts with an acyl-CoA via lysophosphatidate acyltransferase, resulting in the release of a phosphatidic acid (PA or 1,2-diacyl-sn-glycerol 3-phosphate). Phosphatidic acid is transported to the mitochondrial outer membrane. Once in, it gets transported into the mitochondrial inner membrane. The phosphatidic acid reacts with cytidine triphosphate through a phosphatidate cytidyltransferase resulting in the release of a CDP-diacylglycerol (CDP-DG). The resulting compound reacts with a glycerol 3-phosphate through a CDP-diacylglycerol-glycerol-3-phosphate 3-phosphatidyltransferase resulting in the release of cytidine monophosphate and phosphatidylglycerophosphate (PGP). PGP reacts with phosphatidylglycerophosphatase GEP4 resulting in the release of phosphatidylglycerol (PG). PG reacts with a CDP-DG through a cardiolipin synthase resulting in the release of CL and cytidine monophosphate. Cardiolipin remodelling begins with the removal of an acyl chain to form 1-monolysocardiolipin (1-MLCL) via the lipase Cld1p. This is followed by the enzyme Taz1p transferring an acyl chain from a phospholipid (e.g. phosphatidylcholine) to reform cardiolipin.

## Steps
1. Hydrogen Ion + Glycerone phosphate + NADPH => NADP + Glycerol 3-phosphate
2. (2E)-Hexadecenoyl-CoA + Glycerol 3-phosphate => Coenzyme A + 1-palmitoylglycerol 3-phosphate; catalysed by Glycerol-3-phosphate O-acyltransferase (GPT2, SCT1)
3. Palmityl-CoA + 1-palmitoylglycerol 3-phosphate => Coenzyme A + PA(10:0/14:1(9Z)); catalysed by oleoyl-CoA: lysophosphatidate acyltransferase (LOA1, ALE1, TGL4, SLC1, TGL5)
4. Transport: PA(10:0/14:1(9Z)) [Endoplasmic Reticulum] => PA(10:0/14:1(9Z)) [Mitochondrial Outer Membrane]; transporter: ERMES COMPLEX (MMM1, MDM12, MDM10, MDM34)
5. Transport: PA(10:0/14:1(9Z)) [Mitochondrial Outer Membrane] => PA(10:0/14:1(9Z)) [Inner Membrane]; transporter: Ups1/Mdm35p heterodimer (UPS1, MDM35)
6. Cytidine triphosphate + PA(10:0/14:1(9Z)) + Hydrogen Ion => CDP-DG(10:0/14:1(9Z)) + Pyrophosphate; catalysed by Phosphatidate cytidylyltransferase (CDS1, TAM41); EC 2.7.7.41
7. CDP-DG(10:0/14:1(9Z)) + Glycerol 3-phosphate => Cytidine monophosphate + PGP(16:0/16:0) + Hydrogen Ion; catalysed by CDP-diacylglycerol--glycerol-3-phosphate 3-phosphatidyltransferase (PGS1); EC 2.7.8.5
8. Water + PGP(16:0/16:0) => PG(16:0/16:0) + Phosphate; catalysed by Phosphatidylglycerophosphatase GEP4, mitochondrial (GEP4); EC 3.1.3.27
9. CDP-DG(15:1(11Z)/27:0) + PG(16:0/16:0) => Cytidine monophosphate + CL(10:0/14:1(9Z)/15:1(11Z)/27:0) + Hydrogen Ion; catalysed by Cardiolipin synthase (CMP-forming) (CRD1); EC 2.7.8.41
10. CL(10:0/14:1(9Z)/15:1(11Z)/27:0) => CL(10:0/14:1(9Z)/15:1(11Z)/27:0) (the change is not specified)
11. CL(10:0/14:1(9Z)/15:1(11Z)/27:0) => 1-MLCL(0:0/16:0/16:0/16:0); catalysed by lipase Cldp1 (CENPK1137D_3078)
12. 1-MLCL(0:0/16:0/16:0/16:0) => 2-MLCL(16:0/16:0/16:0/0:0)
13. 2-MLCL(16:0/16:0/16:0/0:0) => 2-MLCL(16:0/16:0/16:0/0:0) (the change is not specified)
14. 2-MLCL(16:0/16:0/16:0/0:0) => CL(10:0/14:1(9Z)/15:1(11Z)/27:0); catalysed by transacylase Taz1p (CENPK1137D_1833)

## Proteins
Glycerol-3-phosphate O-acyltransferase 2 (GPT2, P36148); Glycerol-3-phosphate O-acyltransferase 1 (SCT1, P32784); acyl-CoA:lyso-phospholipid acyltransferase (ALE1, Q08548); Probable 1-acyl-sn-glycerol-3-phosphate acyltransferase (SLC1, P33333); Lipase 4 (TGL4, P36165); Lysophosphatidic acid:oleoyl-CoA acyltransferase 1 (LOA1, Q06508); Lipase 5 (TGL5, Q12043); CDP-diacylglycerol--glycerol-3-phosphate 3-phosphatidyltransferase (PGS1, P25578); Phosphatidate cytidylyltransferase, mitochondrial (TAM41, P53230); Phosphatidylglycerophosphatase GEP4, mitochondrial (GEP4, P38812); Protein UPS1, mitochondrial (UPS1, Q05776); Mitochondrial distribution and morphology protein 34 (MDM34, P53083); Phosphatidate cytidylyltransferase (CDS1, P38221); Mitochondrial distribution and morphology protein 35 (MDM35, O60200); Maintenance of mitochondrial morphology protein 1 (MMM1, P41800); Mitochondrial distribution and morphology protein 10 (MDM10, P18409); Mitochondrial distribution and morphology protein 12 (MDM12, Q92328); Cardiolipin synthase (CMP-forming) (CRD1, Q07560); lipase Cldp1 (CENPK1137D_3078, N1P9W4); transacylase Taz1p (CENPK1137D_1833, N1NWI7)

## Metabolites
(2E)-Hexadecenoyl-CoA; 1-MLCL(0:0/16:0/16:0/16:0); 1-palmitoylglycerol 3-phosphate; 2-MLCL(16:0/16:0/16:0/0:0); CDP-DG(10:0/14:1(9Z)); CDP-DG(15:1(11Z)/27:0); CL(10:0/14:1(9Z)/15:1(11Z)/27:0); Coenzyme A; Cytidine monophosphate; Cytidine triphosphate; Glycerol 3-phosphate; Glycerone phosphate; Hydrogen Ion; NADP; NADPH; PA(10:0/14:1(9Z)); PG(16:0/16:0); PGP(16:0/16:0); Palmityl-CoA; Phosphate; Pyrophosphate; Water

## References
PMID 8196651, PMID 7961476, PMID 15210723, PMID 7476212, PMID 8789261, PMID 9169874, PMID 11544256, PMID 8196765, PMID 24374639, PMID 7608137, PMID 1332308, PMID 8972579, PMID 8203164

Pathway: Cardiolipin Biosynthesis CL(10:0/14:1(9Z)/15:1(11Z)/27:0) (SMP0003754, PW004552)